160422_test (tlawrence3/Tasmanian-Devil): Phospholipid Metabolism
Organism: Saccharomyces cerevisiae S288C
4 reactions and 4 genes.
The model file names no subsystems; reactions are grouped by the subsystem or pathway that their identifiers have in BiGG, VMH, KEGG or MetaCyc, so a group may be only a fragment of its pathway.

1. Phospholipase B  phosphatidylinositol   yeast specific  extracellular (R_PLBP1I_SCe)
   H2O + 0.005 phosphatidyl 1D myo inositol yeast specific => 0.02 Decanoate n C100 + 0.06 Dodecanoate n C120 + 0.5 sn Glycero 3 phospho 1 inositol + H + 0.27 Hexadecanoate n C160 + 0.17 Hexadecenoate n C161 + 0.05 octadecanoate n C180 + 0.24 octadecenoate n C181 + 0.09 octadecadienoate n C182 + 0.1 tetradecanoate n C140  (extracellular space)
   Genes: PLB1 or PLB2 or PLB3

2. Phospholipase B  phosphatidylcholine   yeast specific  extracellular (R_PLBPC_SCe)
   H2O + 0.005 Phosphatidylcholine yeast specific => 0.02 Decanoate n C100 + 0.06 Dodecanoate n C120 + 0.5 sn Glycero 3 phosphocholine + H + 0.27 Hexadecanoate n C160 + 0.17 Hexadecenoate n C161 + 0.05 octadecanoate n C180 + 0.24 octadecenoate n C181 + 0.09 octadecadienoate n C182 + 0.1 tetradecanoate n C140  (extracellular space)
   Genes: PLB2 or PLB1

3. 5 diphosphoinositol 1 2 3 4 6 pentakisphosphate synthase (R_PMI12346PS), EC 2.7.4.21
   ATP + myo Inositol hexakisphosphate => ADP + 5 Diphosphoinositol pentakisphosphate  (cytosol)
   Genes: KCS1

4. Diphosphoinositol 1 3 4 6 tetrakisphosphate synthase (R_PMI1346PS)
   ATP + 1D myo Inositol 1 3 4 5 6 pentakisphosphate => ADP + Diphosphoinositol_tetrakisphosphate  (cytosol)
   Genes: KCS1

Genes: PLB1, PLB2, PLB3, KCS1